Cardiolipin Biosynthesis CL(14:1(11Z)/14:1(9Z)/16:0/22:1(11Z)) (PW009578)

Organism: Saccharomyces cerevisiae S288C
Source: YMDB

Reactions of these enzymes among the pathway's metabolites:
1. CDP-DG(16:0/16:0) + Glycerol 3-phosphate => PGP(16:0/16:0) + hydron + Cytidine monophosphate; enzyme: CDP-diacylglycerol--glycerol-3-phosphate 3-phosphatidyltransferase (PGS1)
2. PGP(16:0/16:0) + water => phosphate + PG(16:0/16:0); enzyme: Phosphatidylglycerophosphatase GEP4, mitochondrial (GEP4)
3. PG(16:0/16:0) + CDP-DG(16:0/16:0) => Cytidine monophosphate + Hydrogen Ion + CL(14:1(11Z)/14:1(9Z)/16:0/22:1(11Z)); enzyme: Cardiolipin synthase (CRD1)
4. CL(14:1(11Z)/14:1(9Z)/16:0/22:1(11Z)) => 1-MLCL(0:0/16:0/16:0/16:0); enzyme: Cld1p (N1P9W4)
5. PA(14:1(11Z)/14:1(9Z)) + Hydrogen Ion + Cytidine triphosphate => Pyrophosphate + CDP-DG(14:1(11Z)/14:1(9Z)); enzyme: Phosphatidate cytidylyltransferase (CDS1), Phosphatidate cytidylyltransferase, mitochondrial (TAM41)
6. CDP-DG(14:1(11Z)/14:1(9Z)) + Glycerol 3-phosphate => PGP(16:0/16:0) + Hydrogen Ion + Cytidine monophosphate; enzyme: CDP-diacylglycerol--glycerol-3-phosphate 3-phosphatidyltransferase (PGS1)
7. 2-MLCL(16:0/16:0/16:0/0:0) => CL(14:1(11Z)/14:1(9Z)/16:0/22:1(11Z)); enzyme: Taz1p (N1NWI7)

Proteins:
Probable 1-acyl-sn-glycerol-3-phosphate acyltransferase (SLC1, YDL052C, P33333); Glycerol-3-phosphate O-acyltransferase 1 (GPT1, YBL011W, P32784); Glycerol-3-phosphate O-acyltransferase 2 (GPT2, YKR067W, P36148); Lysophospholipid acyltransferase (ALE1, YOR175C, Q08548); CDP-diacylglycerol--glycerol-3-phosphate 3-phosphatidyltransferase (PGS1, YCL004W, P25578); Phosphatidate cytidylyltransferase (CDS1, YBR029C, P38221); Cardiolipin synthase (CRD1, YDL142C, Q07560); Lipase 5 (TGL5, YOR081C, Q12043); Lipase 4 (TGL4, YKR089C, P36165); Phosphatidylglycerophosphatase GEP4, mitochondrial (GEP4, YHR100C, P38812); Taz1p (N1NWI7); Cld1p (N1P9W4); Mitochondrial distribution and morphology protein 35 (MDM35, YKL053C-A, O60200); Mitochondrial distribution and morphology protein 10 (MDM10, YAL010C, P18409); Maintenance of mitochondrial morphology protein 1 (MMM1, YLL006W, P41800); Mitochondrial distribution and morphology protein 34 (MDM34, YGL219C, P53083); Phosphatidate cytidylyltransferase, mitochondrial (TAM41, YGR046W, P53230); Protein UPS1, mitochondrial (UPS1, YLR193C, Q05776); Lysophosphatidic acid:oleoyl-CoA acyltransferase 1 (LOA1, YPR139C, Q06508); Mitochondrial distribution and morphology protein 12 (MDM12, YOL009C, Q92328)

Metabolites:
Coenzyme A; Glycerol 3-phosphate; Pyrophosphate; LPA(16:0/0:0); Cytidine triphosphate; Palmityl-CoA; Dihydroxyacetone phosphate; Cytidine monophosphate; NADPH; NADP; hexadec-2-enoyl-CoA; palmitoyl-CoA; hydron; water; phosphate; PA(16:0/16:1(9Z)); CL(14:1(11Z)/14:1(9Z)/16:0/22:1(11Z)); 1-MLCL(0:0/16:0/16:0/16:0); 2-MLCL(16:0/16:0/16:0/0:0); CDP-DG(14:1(11Z)/14:1(9Z)); CDP-DG(16:0/16:0); PA(14:1(11Z)/14:1(9Z)); PGP(16:0/16:0); PG(16:0/16:0); Glycerone phosphate